AGORA2 Enterococcus faecalis B4270, a genome-scale metabolic model of Enterococcus faecalis B4270: subsystems with one or two reactions

- 2-Hydroxymuconate <-> 4-Oxalocrotonate in the cytosol. 4-oxalocrotonate tautomerase (EC 5.3.2.6), encoded by SQG_RS19785.
- 2-Carboxy-2,5-dihydro-5-oxofuran-2-acetate + H+ -> 5-Oxo-4,5-dihydrofuran-2-acetate + CO2 in the cytosol. 4-carboxymuconolactone decarboxylase (EC 4.1.1.44), encoded by SQG_RS20420.
Subsystem: Benzoate degradation

- H2O + O-Phospho-4-hydroxy-L-threonine -> 4-Hydroxy-L-threonine + phosphate in the cytosol. 4-Hydroxy-L-threonine synthase (EC 4.2.3.1), encoded by SQG_RS17895.
- ATP + Pyridoxal -> ADP + H+ + Pyridoxal 5-phosphate in the cytosol. Pyridoxal Kinase (EC 2.7.1.35), no gene assigned.
Subsystem: Vitamin B6 metabolism

- 4-nitrophenyl phosphate(2-) + H2O -> H+ + phosphate + 4-Hydroxynitrobenzene, p-Nitrophenol in the cytosol. 4-Nitrophenyl phosphate phosphohydrolase (EC 3.1.3.1, 3.1.3.2, 3.1.3.41), encoded by SQG_RS05250.
Subsystem: Aminobenzoate degradation

- L-ascorbate-6-phosphate + H2O -> 3-keto-L-gulonate-6-phosphate + H+ in the cytosol. L-ascorbate 6-phosphate lactonase (EC 3.1.1.-), encoded by SQG_RS11950.
Subsystem: Ascorbate and aldarate metabolism

- L-aspartate + H+ -> beta-alanine + CO2 in the cytosol. Aspartate 1-Decarboxylase (EC 4.1.1.11, 4.1.1.15), encoded by 1157405.3.1764.peg.
Subsystem: Beta-alanine metabolism

- Holocarboxylase (biotin covalent bound to Lys residue of apoC) + ATP + Bicarbonate -> ADP + Carboxybiotin-carboxyl-carrier protein + H+ + phosphate in the cytosol. biotin-carboxyl-carrier-protein:carbon-dioxide ligase (ADP-forming), encoded by SQG_RS19880 and SQG_RS19870 and SQG_RS06490 and unknown gene.
Subsystem: Biotin metabolism

- dTTP + D-Glucose 1-phosphate + H+ -> dTDP-glucose(2-) + Diphosphate in the cytosol. Glucose-1-Phosphate Thymidylyltransferase (EC 2.7.7.24), encoded by SQG_RS17070.
- dTDP-glucose(2-) -> dTDP-4-dehydro-6-deoxy-alpha-D-glucose(2-) + H2O in the cytosol. DTDPglucose 4, 6-Dehydratase (EC 4.2.1.46), encoded by SQG_RS16975 or SQG_RS17060.
Subsystem: Nucleotide sugar metabolism

- H2O + Lactulose -> D-Fructose + D-Galactose in the cytosol. B-galactosidase (Lactulose), encoded by 1157405.3.1758_15.peg or 1157405.3.2475_12.peg or 1157405.3.766_15.peg.
Subsystem: Heparan sulfate degradation

- L-Glutamyl-tRNA(Glu) + H+ + NADPH -> L-Glutamate 1-semialdehyde + NADP+ + tRNA (Glu) in the cytosol. glutamyl-tRNA reductase (EC 1.2.1.70), no gene assigned.
- ATP + L-glutamate + tRNA (Glu) -> AMP + L-Glutamyl-tRNA(Glu) + Diphosphate in the cytosol. Glutamyl-tRNA synthetase (EC 6.1.1.17), encoded by SQG_RS04295.
Subsystem: tRNA Charging

- GTP + H2O -> 7,8-dihydroneopterin 3-triphosphate(4-) + Formate + H+ in the cytosol. GTP Cyclohydrolase I (EC 3.5.4.16), encoded by 1157405.3.3053_1.peg.
Subsystem: Tetrahydrobiopterin metabolism

- CO2 + H2O <-> H+ + Bicarbonate in the cytosol. Carboxylic Acid Dissociation (EC 4.2.1.1), no gene assigned.
Subsystem: Miscellaneous

- H2O + selenomethionine <-> 2-Oxobutanoate + Methaneselenol + Ammonium in the cytosol. Cystathionine Gamma-Lyase (EC 4.4.1.1), encoded by 1157405.3.254.peg.
- ATP + H2O + Selenide -> AMP + phosphate + Selenophosphate in the cytosol. Selenophosphate Synthase (EC 2.7.9.3), encoded by SQG_RS18425.
Subsystem: Selenoamino acid metabolism

- H2O + Isochorismate -> 2,3-Dihydro-2,3-dihydroxybenzoate + Pyruvate in the cytosol. isochorismatase (EC 3.3.2.1), encoded by SQG_RS05810.
Subsystem: Biosynthesis of siderophore group nonribosomal peptides

- H+ + Oxaloacetate -> CO2 + Pyruvate in the cytosol. Oxaloacetate Decarboxylase (EC 1.1.1.38, 1.1.1.40, 4.1.1.-, 4.1.1.3), encoded by SQG_RS04015 or SQG_RS04055 or SQG_RS04050 or SQG_RS04010.
- ATP + D-glycerate -> 3-Phospho-D-glycerate + ADP + H+ in the cytosol. ATP:(R)-Glycerate 3-Phosphotransferase Ec:2.7.1.31, encoded by SQG_RS18785.
Subsystem: Unassigned

- H2O + Diphosphate -> H+ + 2 phosphate in the cytosol. Inorganic Diphosphatase (EC 3.6.1.1), encoded by SQG_RS14300.
Subsystem: Oxidative phosphorylation

- ATP + Lipoate <-> lipoyl-AMP(1-) + Diphosphate in the cytosol. RE1944 (EC 2.3.1.65), encoded by SQG_RS09595 or SQG_RS19220.
Subsystem: Lipoate metabolism

- dTDP-4-dehydro-6-deoxy-L-mannose(2-) + H+ + NADPH <-> dTDP-L-rhamnose + NADP+ in the cytosol. dTDP-4-dehydrorhamnose reductase, reversible (EC 1.1.1.133), encoded by SQG_RS17055.
Subsystem: Lipopolysaccharide biosynthesis

- H2O + Peptide-L-methionine + Oxidized thioredoxin <-> Peptide-L-methionine (R)-S-oxide + Reduced thioredoxin in the cytosol. Peptide-methionine thioredoxin-disulfide S-oxidoreductase, encoded by SQG_RS06140.
Subsystem: Others

- H+ + NADPH + Oxidized thioredoxin <-> NADP+ + Reduced thioredoxin in the cytosol. Thioredoxin reductase (EC 1.8.1.9), encoded by SQG_RS19985 or SQG_RS12995.
Subsystem: Sulfur metabolism